AGORA2 Salmonella enterica subsp enterica serovar Agona str 60 O 08: Tyrosine metabolism
Organism: Salmonella enterica subsp enterica serovar Agona str 60 O 08
20 reactions and 30 genes.

1. 3, 4-Dihydroxyphenylethyleneglycol:NAD+ Oxidoreductase, EC 1.1.1.1
   3,4-Dihydroxymandelaldehyde + H+ + NADH ⇌ 3,4-Dihydroxyphenylethyleneglycol + NAD+  (cytosol)
   Genes: SA60_RS14955 or SA60_RS15865 or WP_000864936.1 or WP_000152567.1 or SA60_RS10400

2. 3-Hydroxyphenylacetate,NADH:oxygen oxidoreductase (3-hydroxylating), EC 1.14.13.3
   3-Hydroxyphenylacetate + H+ + NADH + O2 → (3,4-dihydroxyphenyl)acetate + H2O + NAD+  (cytosol)
   Genes: SA60_RS26780

3. 3,4-dihydroxyphenylacetate 2,3-dioxygenase, EC 1.13.11.15
   (3,4-dihydroxyphenyl)acetate + O2 → 5-Carboxymethyl-2-hydroxymuconate semialdehyde + H+  (cytosol)
   Genes: (WP_000516978.1 or SA60_RS26760) or (WP_000516978.1 or SA60_RS26760)

4. 4 carboxy 2 hydroxymuconate 6 semialdehyde dehydrogenase, EC 1.1.1.312
   5-Carboxymethyl-2-hydroxymuconate semialdehyde + H2O + NAD+ → 5-Carboxymethyl-2-hydroxymuconate + 2 H+ + NADH  (cytosol)
   Genes: SA60_RS26765 or WP_000723524.1

5. 5 carboxymethyl 2 hydroxymuconate delta isomerase, EC 5.3.3.10
   5-Carboxymethyl-2-hydroxymuconate ⇌ 5-Carboxy-2-oxohept-3-enedioate  (cytosol)
   Genes: SA60_RS26755

6. 5 carboxy 2 oxohept 3 enedioate decarboxylation, EC 4.1.1.68
   5-Carboxy-2-oxohept-3-enedioate + H+ → 2-Hydroxyhepta-2-4-dienedioate + CO2  (cytosol)
   Genes: SA60_RS26770

7. 2-hydroxyhepta-2,4-diene-1,7-dioate isomerase, EC 4.1.1.68
   2-Hydroxyhepta-2-4-dienedioate ⇌ 2-Oxohept-3-ene-1,7-dioate  (cytosol)
   Genes: SA60_RS26770 or WP_000679210.1

8. 2-oxo-hept-3-ene-1,7-dioate hydratase, EC 4.2.1.-
   2-Oxohept-3-ene-1,7-dioate + H2O → 2,4-Dihydroxyhept-2-enedioate  (cytosol)
   Genes: SA60_RS26750 or WP_000884794.1

9. 2,4-dihydroxyhept-2-ene-1,7-dioic acid aldolase, EC 4.1.2.52
   2,4-Dihydroxyhept-2-enedioate → Pyruvate + Succinic semialdehyde  (cytosol)
   Genes: SA60_RS26745

10. Gentisate:oxygen 1,2-oxidoreductase (decyclizing)
   2,5-dihydroxybenzoate + O2 ⇌ H+ + Maleylpyruvate  (cytosol)
   Genes: WP_001289857.1 or SA60_RS23130

11. 3-Maleylpyruvate cis-trans-isomerase
   Maleylpyruvate ⇌ 3-Fumarylpyruvate  (cytosol)
   Genes: WP_000861341.1 or WP_000969432.1

12. Arogenate dehydrogenase (NAD+), EC 1.3.1.43
   L-Arogenate + NAD+ ⇌ CO2 + NADH + L-tyrosine  (cytosol)
   Genes: 1265664.3.2601_10_23.peg

13. 2-iminoacetate synthase
   S-Adenosyl-L-methionine + NADPH + L-tyrosine ⇌ 5-Deoxyadenosine + H+ + Iminoglycine + L-methionine + NADP+ + p-Cresol  (cytosol)
   Genes: 1265664.3.4643.peg

14. Tyrosine Transaminase, EC 2.6.1.1, 2.6.1.5, 2.6.1.57, 2.6.1.9
   2-Oxoglutarate + L-tyrosine ⇌ 3-(4-hydroxyphenyl)pyruvate + L-glutamate  (cytosol)
   Genes: 1265664.3.1949_21.peg or 1265664.3.2342_16.peg or 1265664.3.2505_21.peg or 1265664.3.3025_20.peg

15. 4-Hydroxyphenylpyruvate:oxygen oxidoreductase (decarboxylating)
   2 3-(4-hydroxyphenyl)pyruvate + O2 → 2 4-hydroxyphenylacetate + 2 CO2  (cytosol)
   Genes: WP_000815324.1

16. 4-hydroxyphenylacetate,nadh[c]:oxygen oxidoreductase (3-hydroxylating), EC 1.14.13.3
   4-hydroxyphenylacetate + H+ + NADH + O2 → (3,4-dihydroxyphenyl)acetate + H2O + NAD+  (cytosol)
   Genes: SA60_RS26780

17. prephenate dehydrogenase, EC 1.3.1.12
   NAD+ + Prephenate → 3-(4-hydroxyphenyl)pyruvate + CO2 + NADH  (cytosol)
   Genes: 1265664.3.2601_10_23.peg

18. PrephenateNADP+ oxidoreductase(decarboxylating), EC 1.3.1.13
   NADP+ + Prephenate → 3-(4-hydroxyphenyl)pyruvate + CO2 + NADPH  (cytosol)
   Genes: SA60_RS18620

19. ATP:[protein]-L-tyrosine O-phosphotransferase (receptor-type)
   ATP + H+ + Protein tyrosine ⇌ Protein Tyrosine Phosphate + ADP  (cytosol)
   Genes: WP_001145339.1

20. Catechol O-Methyltransferase, EC 2.1.1.6
   S-Adenosyl-L-methionine + Tyramine → N-methyltyraminium + S-Adenosyl-L-homocysteine + H+  (cytosol)
   Genes: SA60_RS20785

Genes: 1265664.3.4643.peg, SA60_RS14955, SA60_RS15865, WP_000864936.1, WP_000152567.1, SA60_RS10400, WP_000815324.1, SA60_RS26780, SA60_RS26765, WP_000723524.1, SA60_RS26770, SA60_RS26755, SA60_RS26745, WP_000516978.1, SA60_RS26760, WP_001289857.1, SA60_RS23130, WP_000679210.1, 1265664.3.2601_10_23.peg, WP_000861341.1, WP_000969432.1, SA60_RS26750, WP_000884794.1, SA60_RS18620, WP_001145339.1, SA60_RS20785, 1265664.3.1949_21.peg, 1265664.3.2342_16.peg, 1265664.3.2505_21.peg, 1265664.3.3025_20.peg